One subsystem of Generated by homology with MetaCyc database (JunGeng/Microbiota-D3), a genome-scale metabolic model of Clostridium sp. HGF2: 7 reactions and 7 genes.

reaction | equation | compartment | EC | gene rule | PMID
2,3-bisphosphoglycerate-dependent phosphoglycerate mutase | 2-phospho-D-glycerate <=> 3-phospho-D-glycerate | system | 5.4.2.11 | WP_002608517.1 | -
phosphoglycerate kinase;3-phosphoglycerate kinase | ATP + 3-phospho-D-glycerate <=> ADP + 3-phospho-D-glyceroyl-phosphate | system | 2.7.2.3 | WP_009588173.1 | -
glyceraldehyde-3-phosphate dehydrogenase;NAD-dependent glyceraldehyde-3-phosphate dehydrogenase;NAD+-dependent glyceraldehyde-3-phosphate dehydrogenase;glyceraldehyde 3-phosphate dehydrogenase | D-glyceraldehyde 3-phosphate + NAD+ + phosphate <=> 3-phospho-D-glyceroyl-phosphate + NADH + H+ | system | 1.2.1.12 | WP_008816593.1 | -
fructose-bisphosphate aldolase;fructose-1,6-bisphosphate aldolase;D-fructose-1,6-bisphosphate D-glyceraldehyde-3-phosphate-lyase (glycerone-phosphate-forming);fructose bisphosphate aldolase;D-fructose 1,6-bisphosphate aldolase | beta-D-fructose 1,6-bisphosphate <=> glycerone phosphate + D-glyceraldehyde 3-phosphate | system | 4.1.2.13 | WP_002606969.1 | -
triose phosphate isomerase;D-glyceraldehyde-3-phosphate aldose-ketose-isomerase;triosephosphate isomerase;triose-phosphate isomerase | D-glyceraldehyde 3-phosphate <=> glycerone phosphate | system | 5.3.1.1 | WP_002607306.1 | -
enolase;phosphoglycerate enolase;phosphopyruvate hydratase | 2-phospho-D-glycerate <=> phosphoenolpyruvate + H2O | system | 4.2.1.11 | WP_002605972.1 | -
phosphohexose isomerase;phosphoglucose isomerase;glucose-6-phosphate isomerase;Glucose-6-phosphate isomerase;glucose 6-phosphate isomerase | D-glucose-6-phosphate <=> beta-D-fructofuranose 6-phosphate | system | 5.3.1.9 | WP_009588835.1 | -

Subsystem: gluconeogenesis III